Pathway: Peptidoglycan biosynthesis - Bordetella genomosp. 13
KEGG pathway bgm00550
Organism: Bordetella genomosp. 13 (Prokaryotes > Bacteria > Betaproteobacteria > Bordetella)
Genes are placed on KEGG's reference pathway by orthology. The organism may not use every step.
Only part of this genome's gene assignments is listed here.
Class: Metabolism > Glycan biosynthesis and metabolism

[Reactions]
- UDP-N-acetyl-alpha-D-glucosamine => UDP-N-acetyl-3-(1-carboxyvinyl)-D-glucosamine. Phosphoenolpyruvate + UDP-N-acetyl-alpha-D-glucosamine <=> UDP-N-acetyl-3-(1-carboxyvinyl)-D-glucosamine + Orthophosphate (R00660, EC 2.5.1.7). Catalysed by UDP-N-acetylglucosamine 1-carboxyvinyltransferase: CAL15_00925.
- UDP-N-acetyl-3-(1-carboxyvinyl)-D-glucosamine => UDP-N-acetylmuramate. UDP-N-acetylmuramate + NAD+ <=> UDP-N-acetyl-3-(1-carboxyvinyl)-D-glucosamine + NADH + H+ (R03191, EC 1.3.1.98). Catalysed by UDP-N-acetylmuramate dehydrogenase: CAL15_18170.
- UDP-N-acetylmuramate => UDP-N-acetylmuramoyl-L-alanine. ATP + UDP-N-acetylmuramate + L-Alanine <=> ADP + Orthophosphate + UDP-N-acetylmuramoyl-L-alanine (R03193, EC 6.3.2.8). Catalysed by UDP-N-acetylmuramate--alanine ligase: CAL15_19955.
- UDP-N-acetylmuramoyl-L-alanine => UDP-N-acetylmuramoyl-L-alanyl-D-glutamate. ATP + UDP-N-acetylmuramoyl-L-alanine + D-Glutamate <=> ADP + Orthophosphate + UDP-N-acetylmuramoyl-L-alanyl-D-glutamate (R02783, EC 6.3.2.9). Catalysed by UDP-N-acetylmuramoylalanine--D-glutamate ligase: CAL15_19975.
- UDPMurNAc(oyl-L-Ala-D-gamma-Glu-L-Lys-D-Ala-D-Ala) + di-trans,poly-cis-Undecaprenyl phosphate => MurAc(oyl-L-Ala-D-gamma-Glu-L-Lys-D-Ala-D-Ala)-diphospho-undecaprenol. UDPMurNAc(oyl-L-Ala-D-gamma-Glu-L-Lys-D-Ala-D-Ala) + di-trans,poly-cis-Undecaprenyl phosphate <=> UMP + MurAc(oyl-L-Ala-D-gamma-Glu-L-Lys-D-Ala-D-Ala)-diphospho-undecaprenol (R05629, EC 2.7.8.13). Catalysed by phospho-N-acetylmuramoyl-pentapeptide-transferase: CAL15_19980.
- MurAc(oyl-L-Ala-D-gamma-Glu-L-Lys-D-Ala-D-Ala)-diphospho-undecaprenol => Undecaprenyl-diphospho-N-acetylmuramoyl-(N-acetylglucosamine)-L-alanyl-gamma-D-glutamyl-L-lysyl-D-alanyl-D-alanine. MurAc(oyl-L-Ala-D-gamma-Glu-L-Lys-D-Ala-D-Ala)-diphospho-undecaprenol + UDP-N-acetyl-alpha-D-glucosamine <=> Undecaprenyl-diphospho-N-acetylmuramoyl-(N-acetylglucosamine)-L-alanyl-gamma-D-glutamyl-L-lysyl-D-alanyl-D-alanine + UDP (R05662, EC 2.4.1.227). Catalysed by UDP-N-acetylglucosamine--N-acetylmuramyl-(pentapeptide) pyrophosphoryl-undecaprenol N-acetylglucosamine transferase: CAL15_19960.
- UDP-N-acetylmuramoyl-L-alanyl-D-glutamate => UDP-N-acetylmuramoyl-L-alanyl-gamma-D-glutamyl-meso-2,6-diaminopimelate. ATP + UDP-N-acetylmuramoyl-L-alanyl-D-glutamate + meso-2,6-Diaminoheptanedioate <=> ADP + Orthophosphate + UDP-N-acetylmuramoyl-L-alanyl-gamma-D-glutamyl-meso-2,6-diaminopimelate (R02788, EC 6.3.2.13). Catalysed by MurE/MurF fusion protein: CAL15_19985.
- UDP-N-acetylmuramoyl-L-alanyl-gamma-D-glutamyl-meso-2,6-diaminopimelate + D-Alanyl-D-alanine => UDP-N-acetylmuramoyl-L-alanyl-D-glutamyl-6-carboxy-L-lysyl-D-alanyl-D-alanine. ATP + UDP-N-acetylmuramoyl-L-alanyl-gamma-D-glutamyl-meso-2,6-diaminopimelate + D-Alanyl-D-alanine <=> ADP + Orthophosphate + UDP-N-acetylmuramoyl-L-alanyl-D-glutamyl-6-carboxy-L-lysyl-D-alanyl-D-alanine (R04617, EC 6.3.2.10). Catalysed by MurE/MurF fusion protein: CAL15_19985.
- UDP-N-acetylmuramoyl-L-alanyl-D-glutamyl-6-carboxy-L-lysyl-D-alanyl-D-alanine + di-trans,poly-cis-Undecaprenyl phosphate => Undecaprenyl-diphospho-N-acetylmuramoyl-L-alanyl-D-glutamyl-meso-2,6-diaminopimeloyl-D-alanyl-D-alanine. UDP-N-acetylmuramoyl-L-alanyl-D-glutamyl-6-carboxy-L-lysyl-D-alanyl-D-alanine + di-trans,poly-cis-Undecaprenyl phosphate <=> UMP + Undecaprenyl-diphospho-N-acetylmuramoyl-L-alanyl-D-glutamyl-meso-2,6-diaminopimeloyl-D-alanyl-D-alanine (R05630, EC 2.7.8.13). Catalysed by phospho-N-acetylmuramoyl-pentapeptide-transferase: CAL15_19980.
- Undecaprenyl-diphospho-N-acetylmuramoyl-L-alanyl-D-glutamyl-meso-2,6-diaminopimeloyl-D-alanyl-D-alanine => Undecaprenyl-diphospho-N-acetylmuramoyl-(N-acetylglucosamine)-L-alanyl-D-glutamyl-meso-2,6-diaminopimeloyl-D-alanyl-D-alanine. Undecaprenyl-diphospho-N-acetylmuramoyl-L-alanyl-D-glutamyl-meso-2,6-diaminopimeloyl-D-alanyl-D-alanine + UDP-N-acetyl-alpha-D-glucosamine <=> Undecaprenyl-diphospho-N-acetylmuramoyl-(N-acetylglucosamine)-L-alanyl-D-glutamyl-meso-2,6-diaminopimeloyl-D-alanyl-D-alanine + UDP (R05032, EC 2.4.1.227). Catalysed by UDP-N-acetylglucosamine--N-acetylmuramyl-(pentapeptide) pyrophosphoryl-undecaprenol N-acetylglucosamine transferase: CAL15_19960.
- UDP-N-acetyl-3-(1-carboxyvinyl)-D-glucosamine => UDP-N-acetylmuramate. UDP-N-acetylmuramate + NADP+ <=> UDP-N-acetyl-3-(1-carboxyvinyl)-D-glucosamine + NADPH + H+ (R03192, EC 1.3.1.98). Catalysed by UDP-N-acetylmuramate dehydrogenase: CAL15_18170.
- D-Alanine <=> D-Alanyl-D-alanine. ATP + 2 D-Alanine <=> ADP + Orthophosphate + D-Alanyl-D-alanine (R01150, EC 6.3.2.4). Catalysed by D-alanine-D-alanine ligase: CAL15_19950.
- di-trans,poly-cis-Undecaprenyl diphosphate => di-trans,poly-cis-Undecaprenyl phosphate. di-trans,poly-cis-Undecaprenyl diphosphate + H2O <=> di-trans,poly-cis-Undecaprenyl phosphate + Orthophosphate (R05627, EC 3.6.1.27). Catalysed by undecaprenyl-diphosphatase: CAL15_11810.

[Other genes on the map]
- CAL15_19990: cell division protein [K03587; EC 3.4.16.4]
- CAL15_19965: putative lipid II flippase FtsW [K03588; EC 2.4.99.28]
- CAL15_21005: monofunctional biosynthetic peptidoglycan transglycosylase [K03814; EC 2.4.99.28]
- CAL15_14340: penicillin-binding protein [K05366; EC 2.4.99.28, 3.4.16.4]
- CAL15_23355: penicillin-binding protein [K05366; EC 2.4.99.28, 3.4.16.4]
- CAL15_14635: penicillin-binding protein 1C [K05367; EC 2.4.99.28]
- CAL15_02375: penicillin-binding protein 2 [K05515; EC 3.4.16.4]
- CAL15_02380: rod shape-determining protein RodA [K05837; EC 2.4.99.28]
- CAL15_20750: peptidase [K07258; EC 3.4.16.4]
- CAL15_22895: peptidase [K07258; EC 3.4.16.4]
- CAL15_05985: D-alanyl-D-alanine carboxypeptidase/D-alanyl-D-alanine-endopeptidase [K07259; EC 3.4.16.4, 3.4.21.-]
